Transport [m, mm] in Saccharomyces cerevisiae S288C
Subsystem of The Consensus Genome-Scale Metabolic Model of Yeast (hongzhonglu/digital_cell_course), a genome-scale metabolic model of Saccharomyces cerevisiae S288C. It holds 4 reactions and 2 genes.

1. H+ transport, mitochondrion-mitochondrial membrane
   H+ [mitochondrion] <-> H+ [mitochondrial membrane]

2. glycerol 3-phosphate transport, mitochondrion-mitochondrial membrane
   glycerol 3-phosphate [mitochondrion] <-> glycerol 3-phosphate [mitochondrial membrane]

3. phosphate transport, mitochondrion-mitochondrial membrane
   phosphate [mitochondrion] <-> phosphate [mitochondrial membrane]
   Genes: PIC2 [YER053C] or MIR1 [YJR077C]

4. diphosphate transport, mitochondrion-mitochondrial membrane
   diphosphate [mitochondrion] <-> diphosphate [mitochondrial membrane]